Glycerolipid metabolism in Bacillus cereus (strain G9842)
Subsystem of Path2Models BMID000000140580, a genome-scale metabolic model of Bacillus cereus (strain G9842). It holds 14 reactions and 27 genes.
The model assigns no subsystems; reactions are grouped by the KEGG pathway of their KEGG reaction, so a group may be only a fragment of its pathway. Arrows are two-way because the pipeline did not curate directions.

- H(+) + 3-phospho-D-glycerate + ADP <-> D-glycerate + ATP in the intracellular. ATP:(R)-glycerate 3-phosphotransferase (EC 2.7.1.31), encoded by BCG9842_B5139 or MetaCyc_GI5L_175_MONOMER.
- H2O + D-glyceraldehyde + NAD(+) <-> 2 H(+) + NADH(2-) + D-glycerate in the intracellular. D-Glyceraldehyde:NAD+ oxidoreductase (EC 1.2.1.3), encoded by BCG9842_B1655 or BCG9842_B2450 or BCG9842_B4008 or MetaCyc_GI5L_1280_MONOMER or MetaCyc_GI5L_2823_MONOMER or MetaCyc_GI5L_3612_MONOMER.
- H(+) + NADH(2-) + glycerone <-> NAD(+) + alditol in the intracellular. glycerol:NAD+ 2-oxidoreductase (EC 1.1.1.1, 1.1.1.14, 1.1.1.287, 1.1.1.6, 1.1.99.22), no gene assigned.
- H(+) + sn-glycerol 3-phosphate(2-) + ADP <-> ATP + alditol in the intracellular. ATP:glycerol 3-phosphotransferase (EC 2.7.1.30), encoded by BCG9842_B4233 or MetaCyc_GI5L_1054_MONOMER.
- H2O + sn-glycerol 3-phosphate(2-) <-> alditol + phosphate in the intracellular. sn-glycerol-3-phosphate phosphohydrolase (EC 3.1.3.21), encoded by BCG9842_B4233.
- H2O + a triacylglycerol <-> H(+) + 1,2-diacyl-sn-glycerol + fatty acid anion in the intracellular. triacylglycerol acylhydrolase (EC 3.1.1.3, 3.1.1.34, 3.1.1.79), encoded by BCG9842_B0244 or BCG9842_B2744.
- H(+) + UDP + 3-D-Glucosyl-1,2-diacylglycerol <-> UDP-D-glucose(2-) + 1,2-diacyl-sn-glycerol in the intracellular. UDPglucose:1,2-diacylglycerol 3-D-glucosyltransferase (EC 2.4.1.157), encoded by BCG9842_B4809.
- H2O + 1,2-diacyl-sn-glycerol <-> H(+) + a monoacylglycerol + fatty acid anion in the intracellular. 1,2-diacyl-sn-glycerol acylhydrolase (EC 3.1.1.-, 3.1.1.3, 3.1.1.79), encoded by BCG9842_B0244 or BCG9842_B2744.
- H(+) + a 1,2-diacylglycerol-3-phosphate + ADP <-> ATP + 1,2-diacyl-sn-glycerol in the intracellular. ATP:1,2-diacylglycerol 3-phosphotransferase (EC 2.7.1.107), encoded by BCG9842_B0817 or MetaCyc_GI5L_4436_MONOMER.
- 1,2-diacyl-sn-glycerol + phosphate <-> a 1,2-diacylglycerol-3-phosphate + H2O in the intracellular. 1,2-diacyl-sn-glycerol 3-phosphate phosphohydrolase (EC 3.1.3.4, 3.1.3.81), encoded by BCG9842_B0817.
- a 1,2-diacylglycerol-3-phosphate + CoA <-> 1-acyl-sn-glycerol 3-phosphate + acyl-CoA in the intracellular. acyl-CoA:1-acyl-sn-glycerol-3-phosphate 2-O-acyltransferase (EC 2.3.1.51), encoded by BCG9842_B3101 or BCG9842_B5094 or MetaCyc_GI5L_217_MONOMER or MetaCyc_GI5L_2176_MONOMER.
- CoA + 1-acyl-sn-glycerol 3-phosphate <-> acyl-CoA + sn-glycerol 3-phosphate(2-) in the intracellular. acyl-CoA:sn-glycerol-3-phosphate 1-O-acyltransferase (EC 2.3.1.15), encoded by BCG9842_B1291 or BCG9842_B1603 or MetaCyc_GI5L_2368_MONOMER or MetaCyc_GI5L_3664_MONOMER or MetaCyc_GI5L_3973_MONOMER.
- CoA + a triacylglycerol <-> acyl-CoA + 1,2-diacyl-sn-glycerol in the intracellular. acyl-CoA:1,2-diacyl-sn-glycerol O-acyltransferase (EC 2.3.1.20), encoded by BCG9842_B0244 or BCG9842_B2744.
- H(+) + ADP + glycerone phosphate <-> ATP + glycerone in the intracellular. ATP:glycerone phosphotransferase (EC 2.7.1.29), encoded by BCG9842_B4294 or BCG9842_B4296 or MetaCyc_GI5L_993_MONOMER.

Genes: BCG9842_B5139, MetaCyc_GI5L_175_MONOMER, BCG9842_B0244, BCG9842_B2744, BCG9842_B4809, BCG9842_B3101, BCG9842_B5094, MetaCyc_GI5L_217_MONOMER, MetaCyc_GI5L_2176_MONOMER, BCG9842_B1291, BCG9842_B1603, MetaCyc_GI5L_2368_MONOMER, MetaCyc_GI5L_3664_MONOMER, MetaCyc_GI5L_3973_MONOMER, BCG9842_B4294, BCG9842_B4296, MetaCyc_GI5L_993_MONOMER, BCG9842_B4233, MetaCyc_GI5L_1054_MONOMER, BCG9842_B1655, BCG9842_B2450, BCG9842_B4008, MetaCyc_GI5L_1280_MONOMER, MetaCyc_GI5L_2823_MONOMER, MetaCyc_GI5L_3612_MONOMER, BCG9842_B0817, MetaCyc_GI5L_4436_MONOMER